283165.4 (emmamglass/PATHGENN): Steroid biosynthesis
Organism: Bartonella quintana str. Toulouse
3 reactions.
The model file names no subsystems; reactions are grouped by the subsystem or pathway that their identifiers have in BiGG, VMH, KEGG or MetaCyc, so a group may be only a fragment of its pathway.

1. (S)-2,3-Epoxysqualene mutase (cyclizing, cycloartenol-forming), EC 5.4.99.8
   Squalene 2,3-oxide <=> Cycloartenol  (cytosol)

2. S-Adenosyl-L-methionine:zymosterol C-methyltransferase, EC 2.1.1.41
   S-Adenosyl-L-methionine + Zymosterol => Fecosterol + S-Adenosyl-homocysteine + H+  (cytosol)

3. C-8 sterol isomerase
   Fecosterol <=> Episterol  (cytosol)